Cell Wall/Membrane/Envelope Metabolism in an organism or community that the file does not name
Subsystem of GCF_016697325.1 (pascalaldo/bigg_models_data), a genome-scale metabolic model of an organism or community that the file does not name. It holds 3 reactions and 3 genes.
The model file names no subsystems; reactions are grouped by the subsystem or pathway that their identifiers have in BiGG, VMH, KEGG or MetaCyc, so a group may be only a fragment of its pathway.

reaction | equation | compartment | EC | gene rule | PMID
Myo-inositol 1-phosphatase | H2O + 1D-myo-Inositol 1-phosphate → Myo-Inositol + Phosphate | cytosol | - | CLOINNGCF_016697325_17485 | -
UDP-N-acetylglucosamine diphosphorylase | N-Acetyl-D-glucosamine 1-phosphate + UTP + H+ → Diphosphate + UDP-N-acetyl-D-glucosamine | cytosol | - | CLOINNGCF_016697325_10505 | -
UDP-N-acetylglucosamine 1-carboxyvinyltransferase | Phosphoenolpyruvate + UDP-N-acetyl-D-glucosamine → Phosphate + UDP-N-acetyl-3-O-(1-carboxyvinyl)-D-glucosamine | cytosol | - | CLOINNGCF_016697325_10395 | -